One subsystem of AGORA2 Escherichia coli DEC7B, a genome-scale metabolic model of Escherichia coli DEC7B, version 2.01: 5 reactions and 2 genes.

- CMP-N-acetyl-beta-neuraminate(2-) + ganglioside GM1 <=> CMP + GD1b + H+ in the cytosol. GD1b synthase, encoded by ECDEC7B_RS21370.
- N-Acetyl-D-galactosaminyl-1,4-beta-N-acetylneuraminyl-2,3-alpha-D- galactosyl-1,4-beta-D-glucosylceramide + CMP-N-acetyl-beta-neuraminate(2-) <=> CMP + GD2 + H+ in the cytosol. GD2 synthase, encoded by ECDEC7B_RS21370.
- CMP-N-acetyl-beta-neuraminate(2-) + GT1a <=> CMP + GQ1 + H+ in the cytosol. GQ1 synthase, encoded by ECDEC7B_RS21370.
- CMP-N-acetyl-beta-neuraminate(2-) + N-acetylneuraminosyl-D-galactosyl-N-acetyl-D-galactosaminyl-(N-acetylneuraminosyl)-D-galactosyl-D-glucosylceramide dianion <=> CMP + GT1b + H+ in the cytosol. GT1b synthase, encoded by ECDEC7B_RS21370.
- GT1b + H2O => N-acetylneuraminate + GD1b in the cytosol. Sialidase, Cytosol (Neu2), encoded by WP_000871512.1.

Subsystem: O-glycan degradation